One subsystem of 1316411.3 (emmamglass/PATHGENN), a genome-scale metabolic model of Streptococcus sp. HSISS2: 14 reactions and 10 genes.
The model file names no subsystems; reactions are grouped by the subsystem or pathway that their identifiers have in BiGG, VMH, KEGG or MetaCyc, so a group may be only a fragment of its pathway.
Identifiers like rum:CK1_06990 are KEGG genes, often of other species, which seem to stand in for this genome's matching genes.

1. 5-Formyltetrahydrofolate Cyclo-Ligase, EC 6.3.3.2
   5-Formyltetrahydrofolate + ATP -> 5-10-Methenyltetrahydrofolate + ADP + Phosphate  (cytosol)
   Genes: rum:CK1_06990 or stf:Ssal_00173

2. N2-Formyl-N1-(5-phospho-D-ribosyl)glycinamide formyltransferase, EC 2.1.2.2
   2 H+ + Tetrahydrofolate + N-Formyl-GAR <-> H2O + 5-10-Methenyltetrahydrofolate + GAR  (cytosol)
   Genes: ssr:SALIVB_0047

3. Methenyltetrahydrofolate Cyclohydrolase, EC 3.5.4.9
   H+ + 10-Formyltetrahydrofolate <-> H2O + 5-10-Methenyltetrahydrofolate  (cytosol)
   Genes: ste:STER_0660

4. Methylenetetrahydrofolate Dehydrogenase (Nadp+), EC 1.5.1.5
   NADPH + 5-10-Methenyltetrahydrofolate <-> NADP + 5-10-Methylenetetrahydrofolate  (cytosol)
   Genes: ste:STER_0660

5. 5-Methyltetrahydrofolate:Nad+ Oxidoreductase, EC 1.5.1.20
   NADH + H+ + 5-10-Methylenetetrahydrofolate <-> NAD + 5-Methyltetrahydrofolate  (cytosol)
   Genes: ssr:SALIVB_0853

6. 5,10-methylenetetrahydrofolate reductase (FADH)-(NADP), EC 1.5.1.20
   NADPH + H+ + 5-10-Methylenetetrahydrofolate <-> NADP + 5-Methyltetrahydrofolate  (cytosol)
   Genes: ssr:SALIVB_0853

7. Formate--Tetrahydrofolate Ligase, EC 6.3.4.3
   Tetrahydrofolate + ATP + Formate <-> 10-Formyltetrahydrofolate + ADP + Phosphate  (cytosol)
   Genes: stf:Ssal_00941

8. 10-Formyltetrahydrofolate:L-methionyl-tRNA N-formyltransferase, EC 2.1.2.9
   L-Methionyl-tRNA + 10-Formyltetrahydrofolate <-> N-Formylmethionyl-tRNA + H+ + Tetrahydrofolate  (cytosol)
   Genes: thep:DYI95_004580 or eat:EAT1b_2867 or stj:SALIVA_1503

9. 5,6,7,8-Tetrahydrofolate:Nadp+ Oxidoreductase, EC 1.5.1.3
   Folate + 2 NADPH + 2 H+ <-> 2 NADP + Tetrahydrofolate  (cytosol)
   Genes: seqi:A6J79_05870

10. 5,6,7,8-tetrahydrofolate:NADP+ oxidoreductase, EC 1.5.1.3
   NADP + Tetrahydrofolate <-> NADPH + H+ + Dihydrofolate  (cytosol)
   Genes: seqi:A6J79_05870

11. Dihydrofolate:NAD+ oxidoreductase, EC 1.5.1.3
   NAD + Dihydrofolate <-> NADH + H+ + Folate  (cytosol)
   Genes: seqi:A6J79_05870

12. 5,6,7,8-Tetrahydrofolate:NAD+ oxidoreductase, EC 1.5.1.3
   2 NAD + Tetrahydrofolate <-> 2 NADH + 2 H+ + Folate  (cytosol)
   Genes: seqi:A6J79_05870

13. Dihydrofolate:NADP+ oxidoreductase, EC 1.5.1.3
   NADP + Dihydrofolate <-> NADPH + H+ + Folate  (cytosol)
   Genes: seqi:A6J79_05870

14. 5,6,7,8-Tetrahydrofolate:NAD+ oxidoreductase, EC 1.5.1.3
   NADH + H+ + Dihydrofolate <-> NAD + Tetrahydrofolate  (cytosol)
   Genes: seqi:A6J79_05870

Subsystem: One carbon pool by folate